Pantothenate and coa biosynthesis in Saccharomyces cerevisiae S288C
Subsystem of Model Exported from COBRA Toolbox (hongzhonglu/yeast_GEM_multi_omics_analysis), a genome-scale metabolic model of Saccharomyces cerevisiae S288C. It holds 10 reactions and 10 genes.

reaction | equation | compartment | EC | gene rule | PMID
r_0019: 2-dehydropantoate 2-reductase | 2-dehydropantoate + H+ + NADPH => (R)-pantoate + NADP(+) | cytoplasm | - | PAN5 | -
r_0843: pantothenate synthase | (R)-pantoate + ATP + beta-alanine => (R)-pantothenate + AMP + diphosphate + H+ | cytoplasm | - | PAN6 | -
r_0842: pantothenate kinase | (R)-pantothenate + ATP => (R)-4'-phosphopantothenic acid + ADP + H+ | cytoplasm | - | CAB1 | -
r_0905: phosphopantothenate-cysteine ligase | (R)-4'-phosphopantothenic acid + CTP + L-cysteine => CMP + diphosphate + H+ + N-[(R)-4-phosphonopantothenoyl]-L-cysteine | cytoplasm | - | CAB2 | -
r_0906: phosphopantothenoylcysteine decarboxylase | H+ + N-[(R)-4-phosphonopantothenoyl]-L-cysteine => CO2 + pantetheine 4'-phosphate | cytoplasm | - | CAB3 and SIS2 and VHS3 | -
r_0841: pantetheine-phosphate adenylyltransferase | ATP + H+ + pantetheine 4'-phosphate => 3'-dephospho-CoA + diphosphate | cytoplasm | - | CAB4 | -
r_1736: dephospho-CoA kinase | 3'-dephospho-CoA + ATP => ADP + CoA + H+ | cytoplasm | - | CAB5 | -
r_0063: 3-methyl-2-oxobutanoate hydroxymethyltransferase | 3-methyl-2-oxobutanoate + 5,10-methylenetetrahydrofolate + H2O => 2-dehydropantoate + THF | cytoplasm | - | ECM31 | -
r_1997: panthetheine-phosphate adenylyltransferase | ATP + H+ + pantetheine 4'-phosphate => 3'-dephospho-CoA + diphosphate | cytoplasm | - | - | -
r_0334: dephospho-CoA kinase | 3'-dephospho-CoA + ATP => ADP + CoA + H+ | cytoplasm | - | CAB5 | -

Genes: PAN5, ECM31, CAB5, CAB4, CAB1, PAN6, CAB2, CAB3, SIS2, VHS3